ARA (lmarmiesse/TIMViz): D--i-myo-/i--inositol (1,4,5)-trisphosphate biosynthesis
Organism: Arabidopsis thaliana
5 reactions and 39 genes.

1. 2.7.8.11-RXN
   a CDP-diacylglycerol + myo-inositol → H+ + 1-phosphatidyl-1D-myo-inositol + CMP  (cytosol)
   Genes: PIS2 [AT4G38570] or GQT-1556 or PIS1 [AT1G68000] or PIS2 [AT4G38570] or GQT-1556 or PIS1 [AT1G68000]

2. 1-PHOSPHATIDYLINOSITOL-KINASE-RXN, EC 2.7.1.67
   1-phosphatidyl-1D-myo-inositol + ATP → H+ + ADP + a 1-phosphatidyl-1D-myo-inositol 4-phosphate  (cytosol)
   Genes: TOR [AT1G50030] or AT1G51040 or PI-4KBETA2 [AT5G09350] or GQT-1674 or GQT-504 or PI-4KBETA1 [AT5G64070] or ATPI4K ALPHA [AT1G49340] or TOR [AT1G50030] or AT1G51040 or PI-4KBETA2 [AT5G09350] or GQT-1674 or GQT-504 or PI-4KBETA1 [AT5G64070] or ATPI4K ALPHA [AT1G49340]

3. 2.7.1.68-RXN
   a 1-phosphatidyl-1D-myo-inositol 4-phosphate + ATP → H+ + ADP + a 1-phosphatidyl-1D-myo-inositol 4,5-bisphosphate  (cytosol)
   Genes: PIPK11 [AT1G01460] or AT1G60890 or PIP5K2 [AT1G77740] or AT1G10900 or PIP5K1 [AT1G21980] or PIP5K5 [AT2G41210] or PIP5K6 [AT3G07960] or PIP5K9 [AT3G09920] or GQT-2574 or GQT-2520 or GQT-2287 or GQT-1409 or GQT-1403 or GQT-1214 or GQT-262 or PIP5K3 [AT2G26420] or PIP5K4 [AT3G56960] or PIPK10 [AT4G01190] or PIPK11 [AT1G01460] or AT1G60890 or PIP5K2 [AT1G77740] or AT1G10900 or PIP5K1 [AT1G21980] or PIP5K5 [AT2G41210] or PIP5K6 [AT3G07960] or PIP5K9 [AT3G09920] or GQT-2574 or GQT-2520 or GQT-2287 or GQT-1409 or GQT-1403 or GQT-1214 or GQT-262 or PIP5K3 [AT2G26420] or PIP5K4 [AT3G56960] or PIPK10 [AT4G01190]

4. 3.1.4.11-RXN
   H2O + a 1-phosphatidyl-1D-myo-inositol 4,5-bisphosphate → H+ + a 1,2-diacyl-sn-glycerol + D-myo-inositol (1,4,5)-trisphosphate  (cytosol)
   Genes: PLC1 [AT4G38530] or PLC8 [AT3G47290] or AT3G55940 or PLC4 [AT5G58700] or PLC5 [AT5G58690] or AT2G40116 or PLC9 [AT3G47220] or GQT-2755 or GQT-1492 or GQT-328 or PLC2 [AT3G08510] or PLC1 [AT5G58670] or PLC1 [AT4G38530] or PLC8 [AT3G47290] or AT3G55940 or PLC4 [AT5G58700] or PLC5 [AT5G58690] or AT2G40116 or PLC9 [AT3G47220] or GQT-2755 or GQT-1492 or GQT-328 or PLC2 [AT3G08510] or PLC1 [AT5G58670] or PLC1 [AT4G38530] or PLC8 [AT3G47290] or AT3G55940 or PLC4 [AT5G58700] or PLC5 [AT5G58690] or AT2G40116 or PLC9 [AT3G47220] or GQT-2755 or GQT-1492 or GQT-328 or PLC2 [AT3G08510] or PLC1 [AT5G58670] or PLC1 [AT4G38530] or PLC8 [AT3G47290] or AT3G55940 or PLC4 [AT5G58700] or PLC5 [AT5G58690] or AT2G40116 or PLC9 [AT3G47220] or GQT-2755 or GQT-1492 or GQT-328 or PLC2 [AT3G08510] or PLC1 [AT5G58670]

5. 2.7.1.149-RXN
   a 1-phosphatidyl-1D-myo-inositol 5-phosphate + ATP → H+ + ADP + a 1-phosphatidyl-1D-myo-inositol 4,5-bisphosphate  (cytosol)

Genes: TOR, AT1G51040, PI-4KBETA2, GQT-1674, GQT-504, PI-4KBETA1, ATPI4K ALPHA, PIS2, GQT-1556, PIS1, PLC1, PLC8, AT3G55940, PLC4, PLC5, AT2G40116, PLC9, GQT-2755, GQT-1492, GQT-328, PLC2, PIPK11, AT1G60890, PIP5K2, AT1G10900, PIP5K1, PIP5K5, PIP5K6, PIP5K9, GQT-2574, GQT-2520, GQT-2287, GQT-1409, GQT-1403, GQT-1214, GQT-262, PIP5K3, PIP5K4, PIPK10